One subsystem of EMBL GEMs Aliivibrio salmonicida LFI1238, a genome-scale metabolic model of Aliivibrio salmonicida LFI1238: 191 reactions and 8 genes (part 1 of 2).
The model file names no subsystems; reactions are grouped by the subsystem or pathway that their identifiers have in BiGG, VMH, KEGG or MetaCyc, so a group may be only a fragment of its pathway.

1. 23cAMP transport via diffusion (extracellular to periplasm)
   2',3'-Cyclic AMP [extracellular space] <=> 2',3'-Cyclic AMP [periplasm]
   Genes: WP_012549396.1 or WP_012550699.1 or WP_012551894.1

2. 23cCMP transport via diffusion (extracellular to periplasm)
   2',3'-Cyclic CMP [extracellular space] <=> 2',3'-Cyclic CMP [periplasm]
   Genes: WP_012549396.1 or WP_012550699.1 or WP_012551894.1

3. 23cGMP transport via diffusion (extracellular to periplasm)
   2',3'-Cyclic GMP [extracellular space] <=> 2',3'-Cyclic GMP [periplasm]
   Genes: WP_012549396.1 or WP_012550699.1 or WP_012551894.1

4. 23cUMP transport via diffusion (extracellular to periplasm)
   2',3'-Cyclic UMP [extracellular space] <=> 2',3'-Cyclic UMP [periplasm]
   Genes: WP_012549396.1 or WP_012550699.1 or WP_012551894.1

5. 3AMP transport via diffusion (extracellular to periplasm)
   3'-AMP [extracellular space] <=> 3'-AMP [periplasm]
   Genes: WP_012549396.1 or WP_012550699.1 or WP_012551894.1

6. 3CMP transport via diffusion (extracellular to periplasm)
   3'-cmp [extracellular space] <=> 3'-cmp [periplasm]
   Genes: WP_012549396.1 or WP_012550699.1 or WP_012551894.1

7. 3GMP transport via diffusion (extracellular to periplasm)
   3'-GMP [extracellular space] <=> 3'-GMP [periplasm]
   Genes: WP_012549396.1 or WP_012550699.1 or WP_012551894.1

8. LalaDgluMdap (tripeptide) transport via diffusion (extracellular to periplasm)
   L-alanine-D-glutamate-meso-2,6-diaminoheptanedioate [extracellular space] <=> L-alanine-D-glutamate-meso-2,6-diaminoheptanedioate [periplasm]
   Genes: WP_012549396.1 or WP_012550699.1 or WP_012551894.1

9. 3UMP transport via diffusion (extracellular to periplasm)
   3'-UMP [extracellular space] <=> 3'-UMP [periplasm]
   Genes: WP_012549396.1 or WP_012550699.1 or WP_012551894.1

10. 4-hydroxyphenylacetaldehyde transport via diffusion (extracellular to periplasm)
   4-Hydroxyphenylacetaldehyde [extracellular space] <=> 4-Hydroxyphenylacetaldehyde [periplasm]
   Genes: WP_012549396.1 or WP_012550699.1 or WP_012551894.1

11. LalaDgluMdapDala (pentapeptide) transport via diffusion (extracellular to periplasm)
   L-alanine-D-glutamate-meso-2,6-diaminoheptanedioate-D-alanine [extracellular space] <=> L-alanine-D-glutamate-meso-2,6-diaminoheptanedioate-D-alanine [periplasm]
   Genes: WP_012549396.1 or WP_012550699.1 or WP_012551894.1

12. 4-aminobutyrate transport via diffusion (extracellular to periplasm)
   4-Aminobutanoate [extracellular space] <=> 4-Aminobutanoate [periplasm]
   Genes: WP_012549396.1 or WP_012550699.1 or WP_012551894.1

13. Acetaldehyde transport via diffusion (extracellular to periplasm)
   Acetaldehyde [extracellular space] <=> Acetaldehyde [periplasm]
   Genes: WP_012549396.1 or WP_012550699.1 or WP_012551894.1

14. N-acetyl-D-galactosamine 1-phosphate transport via diffusion (extracellular to periplasm)
   N-Acetyl-D-galactosamine 1-phosphate [extracellular space] <=> N-Acetyl-D-galactosamine 1-phosphate [periplasm]
   Genes: WP_012549396.1 or WP_012550699.1 or WP_012551894.1

15. N-acetyl-D-glucosamine 1-phosphate transport via diffusion (extracellular to periplasm)
   N-Acetyl-D-glucosamine 1-phosphate [extracellular space] <=> N-Acetyl-D-glucosamine 1-phosphate [periplasm]
   Genes: WP_012549396.1 or WP_012550699.1 or WP_012551894.1

16. N-Acetyl-D-glucosamine transport via diffusion (extracellular to periplasm)
   N-Acetyl-D-glucosamine [extracellular space] <=> N-Acetyl-D-glucosamine [periplasm]
   Genes: WP_012549396.1 or WP_012550699.1 or WP_012551894.1

17. O-Acetyl-L-serine transport via diffusion (extracellular to periplasm)
   O-Acetyl-L-serine [extracellular space] <=> O-Acetyl-L-serine [periplasm]
   Genes: WP_012549396.1 or WP_012550699.1 or WP_012551894.1

18. Acetate transport via diffusion (extracellular to periplasm)
   Acetate [extracellular space] <=> Acetate [periplasm]
   Genes: WP_012549396.1 or WP_012550699.1 or WP_012551894.1 or WP_012551941.1 or WP_049940384.1

19. Adenine transport via diffusion (extracellular to periplasm)
   Adenine [extracellular space] <=> Adenine [periplasm]
   Genes: WP_012549396.1 or WP_012550699.1 or WP_012551894.1

20. Agmatine transport via diffusion (extracellular to periplasm)
   Agmatine [extracellular space] <=> Agmatine [periplasm]
   Genes: WP_012549396.1 or WP_012550699.1 or WP_012551894.1

21. D-alanyl-D-alanine (DalaDala) transport via diffusion (extracellular to periplasm)
   D-Alanyl-D-alanine [extracellular space] <=> D-Alanyl-D-alanine [periplasm]
   Genes: WP_012549396.1 or WP_012550699.1 or WP_012551894.1

22. L-alanine transport via diffusion (extracellular to periplasm)
   L-Alanine [extracellular space] <=> L-Alanine [periplasm]
   Genes: WP_012549396.1 or WP_012550699.1 or WP_012551894.1

23. Allantoin transport via diffusion (extracellular to periplasm)
   Allantoin [extracellular space] <=> Allantoin [periplasm]
   Genes: WP_012549396.1 or WP_012551894.1

24. AMP transport via diffusion (extracellular to periplasm)
   AMP [extracellular space] <=> AMP [periplasm]
   Genes: WP_012549396.1 or WP_012550699.1 or WP_012551894.1

25. GlcNAc-anhMurNAc transport via diffusion (extracellular to periplasm)
   N-Acetyl-D-glucosamine(anhydrous)N-Acetylmuramic acid [extracellular space] <=> N-Acetyl-D-glucosamine(anhydrous)N-Acetylmuramic acid [periplasm]
   Genes: WP_012549396.1 or WP_012550699.1 or WP_012551894.1

26. L-arabinose transport via diffusion (extracellular to periplasm)
   L-Arabinose [extracellular space] <=> L-Arabinose [periplasm]
   Genes: WP_012549396.1 or WP_012550699.1 or WP_012551894.1

27. Arbutin transport via diffusion (extracellular to periplasm)
   Arbutin [extracellular space] => Arbutin [periplasm]
   Genes: WP_012549396.1 or WP_012551894.1

28. L-arginine transport via diffusion (extracellular to periplasm)
   L-Arginine [extracellular space] <=> L-Arginine [periplasm]
   Genes: WP_012549396.1 or WP_012550699.1 or WP_012551894.1

29. L-asparagine transport via diffusion (extracellular to periplasm)
   L-Asparagine [extracellular space] <=> L-Asparagine [periplasm]
   Genes: WP_012549396.1 or WP_012550699.1 or WP_012551894.1

30. Arsenite transport via diffusion (extracellular to periplasm)
   Arsenite [extracellular space] <=> Arsenite [periplasm]
   Genes: WP_012549396.1 or WP_012550699.1 or WP_012551894.1

31. L-aspartate transport via diffusion (extracellular to periplasm)
   L-Aspartate [extracellular space] <=> L-Aspartate [periplasm]
   Genes: WP_012549396.1 or WP_012550699.1 or WP_012551894.1

32. Butyrate transport via diffusion (extracellular to periplasm)
   Butyrate (n-C4:0) [extracellular space] <=> Butyrate (n-C4:0) [periplasm]
   Genes: WP_012549396.1 or WP_012550699.1 or WP_012551894.1 or WP_012551941.1 or WP_049940384.1

33. Calcium (Ca+2) transport via diffusion (extracellular to periplasm), EC 3.6.3.8
   Calcium [extracellular space] <=> Calcium [periplasm]
   Genes: WP_012549396.1 or WP_012550699.1 or WP_012551894.1 or WP_012551941.1 or WP_049940384.1

34. Cadmium (Cd+2) transport via diffusion (extracellular to periplasm)
   Cadmium [extracellular space] <=> Cadmium [periplasm]
   Genes: WP_012549396.1 or WP_012550699.1 or WP_012551894.1 or WP_012551941.1 or WP_049940384.1

35. L-Cysteinylglycine transport via diffusion (extracellular to periplasm)
   Cys-Gly [extracellular space] <=> Cys-Gly [periplasm]
   Genes: WP_012549396.1 or WP_012550699.1 or WP_012551894.1

36. Choline transport via diffusion (extracellular to periplasm)
   Choline [extracellular space] <=> Choline [periplasm]
   Genes: WP_012549396.1 or WP_012550699.1 or WP_012551894.1

37. Chitobiose transport via diffusion (extracellular to periplasm)
   N,N'-diacetylchitobiose [extracellular space] <=> N,N'-diacetylchitobiose [periplasm]
   Genes: WP_012549396.1 or WP_012551894.1

38. Cellobiose transport transport via diffusion extracellular to periplasm
   Cellobiose [extracellular space] <=> Cellobiose [periplasm]
   Genes: WP_012549396.1 or WP_012551894.1

39. Cellobiose transport via permease
   Cellobiose [periplasm] => Cellobiose [cytosol]

40. Chloride (Cl-1) transport via diffusion (extracellular to periplasm)
   Chloride [extracellular space] <=> Chloride [periplasm]
   Genes: WP_012549396.1 or WP_012550699.1 or WP_012551894.1 or WP_012551941.1 or WP_049940384.1

41. CMP transport via diffusion (extracellular to periplasm)
   CMP [extracellular space] <=> CMP [periplasm]
   Genes: WP_012549396.1 or WP_012550699.1 or WP_012551894.1

42. Chloramphenicol transport via diffusion (extracellular to periplasm)
   Chloramphenicol [extracellular space] <=> Chloramphenicol [periplasm]
   Genes: WP_012549396.1 or WP_012551894.1

43. CO2 transport via diffusion (extracellular to periplasm)
   CO2 [extracellular space] <=> CO2 [periplasm]
   Genes: WP_012549396.1 or WP_012550699.1 or WP_012551894.1 or WP_012551941.1 or WP_049940384.1

44. Cobalt (Co+2) transport via diffusion (extracellular to periplasm)
   Co2+ [extracellular space] <=> Co2+ [periplasm]
   Genes: WP_012549396.1 or WP_012550699.1 or WP_012551894.1 or WP_012551941.1 or WP_049940384.1

45. Cytosine transport via diffusion (extracellular to periplasm)
   Cytosine [extracellular space] <=> Cytosine [periplasm]
   Genes: WP_012549396.1 or WP_012550699.1 or WP_012551894.1

46. Copper (Cu+2) transport via diffusion (extracellular to periplasm)
   Cu2+ [extracellular space] <=> Cu2+ [periplasm]
   Genes: WP_012549396.1 or WP_012550699.1 or WP_012551894.1 or WP_012551941.1 or WP_049940384.1

47. Cyanide transport via diffusion (extracellular to periplasm)
   Hydrogen cyanide [extracellular space] <=> Hydrogen cyanide [periplasm]
   Genes: WP_012549396.1 or WP_012550699.1 or WP_012551894.1

48. L-cysteine transport via diffusion (extracellular to periplasm)
   L-Cysteine [extracellular space] <=> L-Cysteine [periplasm]
   Genes: WP_012549396.1 or WP_012550699.1 or WP_012551894.1

49. Cytidine transport via diffusion (extracellular to periplasm)
   Cytidine [extracellular space] <=> Cytidine [periplasm]
   Genes: WP_012549396.1 or WP_012550699.1 or WP_012551894.1

50. D-Alanine transport via diffusion (extracellular to periplasm)
   D-Alanine [extracellular space] <=> D-Alanine [periplasm]
   Genes: WP_012549396.1 or WP_012550699.1 or WP_012551894.1

51. DAMP transport via diffusion (extracellular to periplasm)
   DAMP [extracellular space] <=> DAMP [periplasm]
   Genes: WP_012549396.1 or WP_012550699.1 or WP_012551894.1

52. 1,5-Diaminopentane transport via diffusion (extracellular to periplasm)
   1,5-Diaminopentane [extracellular space] <=> 1,5-Diaminopentane [periplasm]
   Genes: WP_012549396.1 or WP_012550699.1 or WP_012551894.1

53. D-arabinose transport via diffusion (extracellular to periplasm)
   D Arabinose [extracellular space] <=> D Arabinose [periplasm]
   Genes: WP_012549396.1 or WP_012551894.1

54. DCMP transport via diffusion (extracellular to periplasm)
   DCMP [extracellular space] <=> DCMP [periplasm]
   Genes: WP_012549396.1 or WP_012550699.1 or WP_012551894.1

55. DGMP transport via diffusion (extracellular to periplasm)
   DGMP [extracellular space] <=> DGMP [periplasm]
   Genes: WP_012549396.1 or WP_012550699.1 or WP_012551894.1

56. Deoxyguanosine transport via diffusion (extracellular to periplasm)
   Deoxyguanosine [extracellular space] <=> Deoxyguanosine [periplasm]
   Genes: WP_012549396.1 or WP_012550699.1 or WP_012551894.1

57. Dihydroxyacetone transport via diffusion (extracellular to periplasm)
   Dihydroxyacetone [extracellular space] <=> Dihydroxyacetone [periplasm]
   Genes: WP_012549396.1 or WP_012550699.1 or WP_012551894.1

58. DIMP transport via diffusion (extracellular to periplasm)
   DIMP [extracellular space] <=> DIMP [periplasm]
   Genes: WP_012549396.1 or WP_012550699.1 or WP_012551894.1

59. Deoxyinosine transport via diffusion (extracellular to periplasm)
   Deoxyinosine [extracellular space] <=> Deoxyinosine [periplasm]
   Genes: WP_012549396.1 or WP_012550699.1 or WP_012551894.1

60. D-lactate transport via diffusion (extracellular to periplasm)
   D-Lactate [extracellular space] <=> D-Lactate [periplasm]
   Genes: WP_012549396.1 or WP_012550699.1 or WP_012551894.1

61. Dimethyl sulfoxide transport via diffusion (extracellular to periplasm)
   Dimethyl sulfoxide [extracellular space] <=> Dimethyl sulfoxide [periplasm]
   Genes: WP_012549396.1 or WP_012550699.1 or WP_012551894.1

62. Dimethyl sulfide transport via diffusion (extracellular to periplasm)
   Dimethyl sulfide [extracellular space] <=> Dimethyl sulfide [periplasm]
   Genes: WP_012549396.1 or WP_012550699.1 or WP_012551894.1

63. Doxorubicin transport via diffusion (extracellular to periplasm)
   Doxorubicin [extracellular space] <=> Doxorubicin [periplasm]
   Genes: WP_012549396.1 or WP_012551894.1

64. DTMP transport via diffusion (extracellular to periplasm)
   DTMP [extracellular space] <=> DTMP [periplasm]
   Genes: WP_012549396.1 or WP_012550699.1 or WP_012551894.1

65. DUMP transport via diffusion (extracellular to periplasm)
   DUMP [extracellular space] <=> DUMP [periplasm]
   Genes: WP_012549396.1 or WP_012550699.1 or WP_012551894.1

66. Ethanolamine transport via diffusion (extracellular)
   Ethanolamine [extracellular space] <=> Ethanolamine [periplasm]
   Genes: WP_012549396.1 or WP_012550699.1 or WP_012551894.1

67. Ethanol transport via diffusion (extracellular to periplasm)
   Ethanol [extracellular space] <=> Ethanol [periplasm]
   Genes: WP_012549396.1 or WP_012550699.1 or WP_012551894.1 or WP_012551941.1 or WP_049940384.1

68. Formaldehyde transport via diffusion (extracellular to periplasm)
   Formaldehyde [extracellular space] <=> Formaldehyde [periplasm]
   Genes: WP_012549396.1 or WP_012550699.1 or WP_012551894.1

69. Iron (II) transport via diffusion (extracellular to periplasm)
   Fe2+ [extracellular space] <=> Fe2+ [periplasm]
   Genes: WP_012549396.1 or WP_012550699.1 or WP_012551894.1 or WP_012551941.1 or WP_049940384.1

70. Iron (III) transport via diffusion (extracellular to periplasm)
   Fe3+ [extracellular space] <=> Fe3+ [periplasm]
   Genes: WP_012549396.1 or WP_012550699.1 or WP_012551894.1 or WP_012551941.1 or WP_049940384.1

71. Formamide transport via diffusion extracellular to periplasm
   Formamide [extracellular space] <=> Formamide [periplasm]
   Genes: WP_012549396.1 or WP_012551894.1

72. Formate transport via diffusion (extracellular to periplasm)
   Formate [extracellular space] <=> Formate [periplasm]
   Genes: WP_012549396.1 or WP_012550699.1 or WP_012551894.1 or WP_012551941.1 or WP_049940384.1

73. D-fructose transport via diffusion (extracellular to periplasm)
   D-Fructose [extracellular space] <=> D-Fructose [periplasm]
   Genes: WP_012549396.1 or WP_012550699.1 or WP_012551894.1

74. Fumarate transport via diffusion (extracellular to periplasm)
   Fumarate [extracellular space] <=> Fumarate [periplasm]
   Genes: WP_012549396.1 or WP_012550699.1 or WP_012551894.1

75. Fusidic acid transport via diffusion (extracellular to periplasm)
   Fusidic acid [extracellular space] <=> Fusidic acid [periplasm]
   Genes: WP_012549396.1 or WP_012551894.1

76. D-glucose 1-phosphate transport via diffusion
   D-Glucose 1-phosphate [extracellular space] <=> D-Glucose 1-phosphate [periplasm]
   Genes: WP_012549396.1 or WP_012550699.1 or WP_012551894.1

77. Glycero-3-phosphocholine transport via diffusion (extracellular to periplasm)
   Sn-Glycero-3-phosphocholine [extracellular space] <=> Sn-Glycero-3-phosphocholine [periplasm]
   Genes: WP_012549396.1 or WP_012550699.1 or WP_012551894.1

78. Glycero-3-phosphoethanolamine transport via diffusion (extracellular to periplasm)
   Sn-Glycero-3-phosphoethanolamine [extracellular space] <=> Sn-Glycero-3-phosphoethanolamine [periplasm]
   Genes: WP_012549396.1 or WP_012550699.1 or WP_012551894.1

79. Glycerophoglycerol transport via diffusion (extracellular to periplasm)
   Glycerophosphoglycerol [extracellular space] <=> Glycerophosphoglycerol [periplasm]
   Genes: WP_012549396.1 or WP_012550699.1 or WP_012551894.1

80. Glycero-3-phospho-1-inositol transport via diffusion (extracellular to periplasm)
   Sn-Glycero-3-phospho-1-inositol [extracellular space] <=> Sn-Glycero-3-phospho-1-inositol [periplasm]
   Genes: WP_012549396.1 or WP_012550699.1 or WP_012551894.1

81. Glycerophosphserine transport via diffusion (extracellular to periplasm)
   Glycerophosphoserine [extracellular space] <=> Glycerophosphoserine [periplasm]
   Genes: WP_012549396.1 or WP_012550699.1 or WP_012551894.1

82. D-galactose 1-phosphate transport via diffusion (extracellular to periplasm)
   Alpha-D-Galactose 1-phosphate [extracellular space] <=> Alpha-D-Galactose 1-phosphate [periplasm]
   Genes: WP_012549396.1 or WP_012550699.1 or WP_012551894.1

83. D-gluconate transport via diffusion (extracellular to periplasm)
   D-Gluconate [extracellular space] <=> D-Gluconate [periplasm]
   Genes: WP_012549396.1 or WP_012550699.1 or WP_012551894.1

84. Glucose transport via diffusion (extracellular to periplasm)
   D-Glucose [extracellular space] <=> D-Glucose [periplasm]
   Genes: WP_012549396.1 or WP_012549514.1 or WP_012550699.1 or WP_012551894.1

85. D-glucuronate 1-phosphate transport via diffusion (extracellular to periplasm)
   D-Glucuronate 1-phosphate [extracellular space] <=> D-Glucuronate 1-phosphate [periplasm]
   Genes: WP_012549396.1 or WP_012550699.1 or WP_012551894.1

86. D-glucuronat transport via diffusion (extracellular to periplasm)
   D-Glucuronate [extracellular space] <=> D-Glucuronate [periplasm]
   Genes: WP_012549396.1 or WP_012550699.1 or WP_012551894.1 or WP_012551941.1 or WP_049940384.1

87. L-glutamine transport via diffusion (extracellular to periplasm)
   L-Glutamine [extracellular space] <=> L-Glutamine [periplasm]
   Genes: WP_012549396.1 or WP_012550699.1 or WP_012551894.1

88. L-glutamate transport via diffusion (extracellular to periplasm)
   L-Glutamate [extracellular space] <=> L-Glutamate [periplasm]
   Genes: WP_012549396.1 or WP_012550699.1 or WP_012551894.1

89. Glyceraldehyde transport via diffusion (extracellular to periplasm)
   D-Glyceraldehyde [extracellular space] <=> D-Glyceraldehyde [periplasm]
   Genes: WP_012549396.1 or WP_012550699.1 or WP_012551894.1

90. Glycine betaine transport via diffusion (extracellular to periplasm)
   Glycine betaine [extracellular space] <=> Glycine betaine [periplasm]
   Genes: WP_012549396.1 or WP_012550699.1 or WP_012551894.1

91. Glycerol-2-phosphate transport via diffusion (extracellular to periplasm)
   Glycerol 2-phosphate [extracellular space] <=> Glycerol 2-phosphate [periplasm]
   Genes: WP_012549396.1 or WP_012550699.1 or WP_012551894.1

92. Glycerol-3-phosphate transport via diffusion (extracellular to periplasm)
   Glycerol 3-phosphate [extracellular space] <=> Glycerol 3-phosphate [periplasm]
   Genes: WP_012549396.1 or WP_012550699.1 or WP_012551894.1

93. Glycolate transport via diffusion (extracellular to periplasm)
   Glycolate [extracellular space] <=> Glycolate [periplasm]
   Genes: WP_012549396.1 or WP_012550699.1 or WP_012551894.1

94. Glycerol transport via diffusion (extracellular to periplasm)
   Glycerol [extracellular space] <=> Glycerol [periplasm]
   Genes: WP_012549396.1 or WP_012550699.1 or WP_012551894.1 or WP_012551941.1 or WP_049940384.1

95. Glycine transport via diffusion (extracellular to periplasm)
   Glycine [extracellular space] <=> Glycine [periplasm]
   Genes: WP_012549396.1 or WP_012550699.1 or WP_012551894.1

Subsystem: Transport, Outer Membrane Porin